lane122s000601_bin.10.s (franciscozorrilla/soil_auxo): genome-scale metabolic model of an organism or community that the file does not name
File lane122s000601_bin.10.s.xml in the GitHub repository franciscozorrilla/soil_auxo.
Description: This model was built with CarveMe version 1.5.1

The model has 1367 reactions, 967 metabolites and 545 genes. Metabolites by compartment: cytosol 638, periplasm 171, extracellular space 158.
The model file names no subsystems; reactions are grouped by the subsystem or pathway that their identifiers have in BiGG, VMH, KEGG or MetaCyc, so a group may be only a fragment of its pathway.

Subsystems (reactions, genes):
- Exchange and demand reactions: 152, 0
- Transport, Inner Membrane: 107, 39
- Cofactor and Prosthetic Group Biosynthesis: 89, 72
- Glycerophospholipid metabolism: 88, 10
- Nucleotide Salvage Pathway: 78, 42
- Transport, Outer Membrane Porin: 73, 4
- Transport: 73, 38
- Alternate Carbon Metabolism: 64, 46
- Membrane Lipid Metabolism: 46, 12
- Cell Envelope Biosynthesis: 40, 20
- Transport, extracellular: 37, 17
- Murein Recycling: 32, 17
- Arginine and proline metabolism: 22, 14
- Purine and Pyrimidine Biosynthesis: 22, 20
- Inorganic Ion Transport and Metabolism: 22, 12
- Methionine Metabolism: 19, 10
- Tyrosine, Tryptophan, and Phenylalanine Metabolism: 19, 18
- Transport, Outer Membrane: 17, 12
- Oxidative Phosphorylation: 17, 21
- Glycolysis / Gluconeogenesis: 16, 27
- Valine, leucine, and isoleucine metabolism: 15, 7
- Histidine metabolism: 14, 7
- Threonine and Lysine Metabolism: 14, 13
- Cysteine Metabolism: 13, 12
- Lipids: 11, 13
- Folate Metabolism: 11, 13
- Amino acids and related molecules: 11, 10
- Murein Biosynthesis: 11, 5
- Valine, leucine and isoleucine degradation: 10, 9
- Pentose phosphate pathway: 10, 10
- Citric Acid Cycle: 9, 11
- Nitrogen metabolism: 9, 5
- Glycine and Serine Metabolism: 9, 12
- Alanine and Aspartate Metabolism: 7, 6
- Carbohydrates and related molecules: 7, 2
- Glutamate metabolism: 6, 8
- Pyruvate metabolism: 5, 4
- Fatty Acid Degradation: 5, 5
- Butanoate metabolism: 5, 3
- Reactions with no subsystem: 5, 2
- Fatty Acid Metabolism: 5, 1
- Central Metabolism: 5, 9
- Anaplerotic Reactions: 5, 6
- NAD Metabolism: 5, 3
- Nucleotide Metabolism: 4, 4
- Cofactor and Prosthetic Group Metabolism: 4, 3
- Membrane bioenergetics: 4, 4
- Fatty acid synthesis: 4, 8
- Mannan Metabolism: 4, 2
- Vitamins and Cofactor Biosynthesis: 3, 2
- Cell Envelope Biosynthesis, Cellulose Metabolism: 3, 0
- Secondary transporters: 3, 1
- Alternate Carbon and Nitrogen source, D Amino acids Metabolism: 3, 0
- Pyrimidine metabolism: 3, 2
- Fatty acid activation: 3, 1
- Phosphate and sulfur: 3, 0
- Xylan Metabolism: 3, 2
- Glyoxylate and dicarboxylate metabolism: 3, 2
- Glyoxylate Metabolism: 3, 2
- Nucleotides and nucleic acids: 2, 1
- Amino Acid Metabolism: 2, 1
- Glycerolipid metabolism: 2, 2
- Methylglyoxal Metabolism: 2, 2
- Sulfur metabolism: 2, 1
- ATP-driven transport: 2, 2
- ROS Detoxification: 2, 3
- Energy Metabolism: 2, 3
- Riboflavin metabolism: 2, 2
- Alternate Carbon and Nitrogen source, Amines and Polyamines Metabolism: 2, 0
- Galactose metabolism: 2, 1
- Glycine, serine and threonine metabolism: 2, 2
- Lysine metabolism: 2, 2
- Glucan Metabolism: 2, 1
- Carbohydrate Metabolism: 2, 1
- Glutathione metabolism: 2, 1
- Propanoate metabolism: 2, 1
- Biomass and maintenance functions: 2, 2
- Pantothenate and CoA biosynthesis: 1, 0
- Ubiquinone and other terpenoid-quinone biosynthesis: 1, 1
- Benzoate degradation: 1, 0
- Alternate Carbon, Butanediol Metabolism: 1, 1
- Nucleotides: 1, 1
- IMP Biosynthesis: 1, 2
- Redox Metabolism: 1, 1
- Lysine degradation: 1, 0
- Phenylalanine, tyrosine and tryptophan biosynthesis: 1, 2
- Heavy Metal Tolerance: 1, 0
- Purine metabolism: 1, 1
- Other Amino Acid Metabolism: 1, 1
- Lysine biosynthesis: 1, 1
- Folate biosynthesis: 1, 1
- Pyrimidine Biosynthesis: 1, 0
- Phenylacetyl-CoA pathway: 1, 1
- Beta oxidation of unsaturated fatty acids: 1, 0
- Oxidoreduction of electron transfer metabolites: 1, 0
- Iron uptake and metabolism: 1, 0
- Starch and sucrose metabolism: 1, 0
- One carbon pool by folate: 1, 1
- Putative Transporters: 1, 0
- Terpenoid backbone biosynthesis: 1, 1
- Citrate cycle (TCA cycle): 1, 1
- Fatty acid elongation: 1, 5
- Channel-type facilitator: 1, 1
- Polyprenyl Metabolism: 1, 0
- Inositol phosphate metabolism: 1, 0
- Alanine, aspartate and glutamate metabolism: 1, 0
- Nicotinate and nicotinamide metabolism: 1, 1
- NO3 transport: 1, 0
- Nitrite metabolism: 1, 1
- Vitamin B6 metabolism: 1, 0
- TCA cycle: 1, 2
- Aromatic Compound degradation: 1, 0
- Phenylalanine metabolism: 1, 1
- Translation: 1, 1
- MAL transport: 1, 0
- PEP-dependent transporter: 1, 0
- Thiamine metabolism: 1, 0
- Calvin cycle/Pentose phosphate pathway: 1, 0

Biomass reaction Biomass reaction: 0.000223 10-Formyltetrahydrofolate + 0.513689 L-Alanine + 0.000223 S-Adenosyl-L-methionine + 0.295792 L-Arginine + 0.241055 L-Asparagine + 0.241055 L-Aspartate + 54.1248 ATP + 0.005205 Calcium + 0.005205 Chloride + 0.000576 Coenzyme A + 0.0001 Co2+ + 0.133508 CTP + 0.000709 Copper + 0.09158 L-Cysteine + 0.026166 DATP + 0.027017 DCTP + 0.027017 DGTP + 0.026166 DTTP + 0.000223 Flavin adenine dinucleotide oxidized + 0.006715 Fe2+ + 0.007808 Iron (Fe3+) + 0.26316 L-Glutamine + 0.26316 L-Glutamate + 0.612638 Glycine + 0.215096 GTP + 48.6015 H2O + 0.094738 L-Histidine + 0.290529 L-Isoleucine + 0.195193 Potassium + 0.450531 L-Leucine + 0.343161 L-Lysine + 0.153686 L-Methionine + 0.008675 Magnesium + 0.000223 5,10-Methylenetetrahydrofolate + 0.000691 Manganese + 0.0001 Menaquinol 8 + 0.001831 Nicotinamide adenine dinucleotide + 0.000447 Nicotinamide adenine dinucleotide phosphate + 0.185265 L-Phenylalanine + 0.221055 L-Proline + 0.000223 Pyridoxal 5'-phosphate + 0.000223 Riboflavin C17H20N4O6 + 0.215792 L-Serine + 0.004338 Sulfate + 0.000223 5,6,7,8-Tetrahydrofolate + 0.000223 Thiamine diphosphate + 0.253687 L-Threonine + 0.056843 L-Tryptophan + 0.137896 L-Tyrosine + 0.1 Undecaprenyl-diphospho-N-acetylmuramoyl-(N-acetylglucosamine)-L-ala-D-glu-meso-2,6-diaminopimeloyl-D-ala-D-ala + 0.144104 UTP + 0.423162 L-Valine + 0.000341 Zinc => 53.95 ADP + 53.95 H+ + 53.9457 Phosphate + 0.773903 Diphosphate